Vitamin B12 metabolism in Aeromonas media WS
Subsystem of AGORA2 Aeromonas media WS, a genome-scale metabolic model of Aeromonas media WS, version 2.01. It holds 14 reactions and 12 genes.

- adenosyl-cobyric acid + D-1-Aminopropan-2-ol O-phosphate + ATP → Adenosyl cobinamide phosphate + ADP + H+ + phosphate in the cytosol. adenosylcobinamide-phosphate synthase (EC 6.3.1.10), encoded by 1208104.3.78_33.peg.
- Adenosyl cobinamide phosphate + GTP + H+ → Adenosine-GDP-cobinamide + Diphosphate in the cytosol. Adenosyl cobinamide phosphate guanyltransferase (EC 2.7.1.156), no gene assigned.
- Adenosine-GDP-cobinamide + N1-(alpha-D-ribosyl)-5,6-dimethylbenzimidazole → Adenosylcobalamin + GMP + H+ in the cytosol. Adenosylcobalamin 5-phosphate synthase (EC 3.1.3.73), no gene assigned.
- ATP + Cobinamide + H+ ⇌ Adenosyl cobinamide + triphosphate(5-) in the cytosol. Cobinamide adenyltransferase (EC 2.5.1.17), no gene assigned.
- Adenosyl cobinamide + ATP → Adenosyl cobinamide phosphate + ADP + H+ in the cytosol. Adenosyl cobinamide kinase (EC 2.7.1.156), encoded by g.239700.CDS.2828.
- Adenosyl cobinamide + GTP → Adenosyl cobinamide phosphate + GDP + H+ in the cytosol. Adenosyl cobinamide kinase (GTP) (EC 2.7.1.156), encoded by g.239700.CDS.2828.
- 2 S-Adenosyl-L-methionine + Coproporphyrinogen III → 2 CO2 + 2 5-Deoxyadenosine + 2 L-methionine + Protoporphyrinogen IX in the cytosol. Oxygen Independent coproporphyrinogen-III oxidase (EC 1.3.99.22), encoded by g.239700.CDS.2992.
- 3 Fumarate + Protoporphyrinogen IX → Protoporphyrin + 3 Succinate in the cytosol. protoporphyrinogen oxidase (anaerobic) (EC 1.3.3.4), encoded by g.239700.CDS.3696.
- ATP + Cob(I)yrinate a,c diamide + H+ → Adenosyl cobyrinate diamide + triphosphate(5-) in the cytosol. cob(I)yrinic acid a,c-diamide adenosyltransferase (EC 2.5.1.17), encoded by 1208104.3.1809_31.peg.
- N1-(5-Phospho-alpha-D-ribosyl)-5,6-dimethylbenzimidazole + H2O → phosphate + N1-(alpha-D-ribosyl)-5,6-dimethylbenzimidazole in the cytosol. alpha-ribazole 5-phosphate phosphatase (EC 3.1.3.-), no gene assigned.
- S-Adenosyl-L-methionine + Uroporphyrinogen III ⇌ S-Adenosyl-L-homocysteine + H+ + Precorrin 1 in the cytosol. S adenosyl L methionine uroporphyrinogen III C methyltransferase, encoded by g.239700.CDS.2309 or g.239700.CDS.2504 or g.239700.CDS.915 or g.239700.CDS.2693.
- S-Adenosyl-L-methionine + Precorrin 1 ⇌ S-Adenosyl-L-homocysteine + dihydrosirohydrochlorin in the cytosol. S adenosyl L methionine precorrin 1 C methyltransferase, encoded by g.239700.CDS.915 or g.239700.CDS.2693 or g.239700.CDS.2504 or g.239700.CDS.2309.
- dihydrosirohydrochlorin + NAD+ → H+ + NADH + sirohydrochlorin in the cytosol. sirohydrochlorin dehydrogenase (NAD) (EC 1.3.1.76, 2.1.1.107), encoded by 1208104.3.1000_2.peg or 1208104.3.1740_1_2.peg or 1208104.3.1740_1_2.peg or 1208104.3.2040_1_2.peg or 1208104.3.2040_1_2.peg.
- Fe2+ + sirohydrochlorin → 3 H+ + Siroheme in the cytosol. sirohydrochlorin ferrochelatase (EC 2.1.1.107, 1.3.1.76, 4.99.1.4), encoded by g.239700.CDS.2309 or g.239700.CDS.915.

Genes: 1208104.3.78_33.peg, g.239700.CDS.2828, g.239700.CDS.2992, 1208104.3.1809_31.peg, g.239700.CDS.915, g.239700.CDS.2693, g.239700.CDS.2504, g.239700.CDS.2309, g.239700.CDS.3696, 1208104.3.1000_2.peg, 1208104.3.1740_1_2.peg, 1208104.3.2040_1_2.peg